Bacillus subtilis subsp. subtilis str. 168 SEED model (ModelSEED/ProjectNotebooks), a genome-scale metabolic model of Bacillus subtilis subsp. subtilis str. 168: subsystems with one or two reactions

Fermentations: Mixed acid
1. ATP:acetate phosphotransferase (rxn00225), EC 2.7.2.1
   ATP + Acetate + H+ <-> ADP + Acetylphosphate  (cytosol)
   Genes: peg.2950
2. Ethanol:NAD+ oxidoreductase (rxn00543), EC 1.1.1.1
   NAD + Ethanol <-> NADH + H+ + Acetaldehyde  (cytosol)
   Genes: (peg.1032) or (peg.1847) or (peg.2704)

Ribitol, Xylitol, Arabitol, Mannitol and Sorbitol utilization
1. ATP:D-xylulose 5-phosphotransferase (rxn01199), EC 2.7.1.17
   ATP + D-Lyxulose <-> ADP + D-Xylulose5-phosphate  (cytosol)
   Genes: peg.1765
2. D-Glucitol:NAD+ 2-oxidoreductase (rxn00634), EC 1.1.1.14
   NAD + Sorbitol <-> NADH + H+ + D-Fructose  (cytosol)
   Genes: peg.615

CMP-N-acetylneuraminate Biosynthesis
1. UDP-N-acetyl-D-glucosamine 2-epimerase (rxn00292), EC 5.1.3.14
   H2O + UDP-N-acetylglucosamine <-> UDP + N-Acetyl-D-mannosamine  (cytosol)
   Genes: peg.3572

dTDP-rhamnose synthesis
1. dTTP:alpha-D-glucose-1-phosphate thymidylyltransferase (rxn01675), EC 2.7.7.24
   Glucose-1-phosphate + TTP <-> PPi + dTDPglucose  (cytosol)
   Genes: peg.3789
2. dTDPglucose 4,6-hydro-lyase (rxn01997), EC 4.2.1.46
   dTDPglucose -> H2O + dTDP-4-oxo-6-deoxy-D-glucose  (cytosol)
   Genes: peg.3788

Chitin and N-acetylglucosamine utilization
1. Hexosaminidase (rxn00016), EC 3.2.1.52
   H2O + Chitobiose <-> 2 N-Acetyl-D-glucosamine  (cytosol)
   Genes: peg.166
2. N-Acetyl-D-glucosamine-6-phosphate amidohydrolase (rxn01484), EC 3.5.1.25
   H2O + N-Acetyl-D-glucosamine 6-phosphate <-> Acetate + D-Glucosamine phosphate  (cytosol)
   Genes: peg.3507

Acetoin, butanediol metabolism
1. (R,R)-Butane-2,3-diol:NAD+ oxidoreductase (rxn02112), EC 1.1.1.4
   NAD + BDOH <-> NADH + H+ + ACTN  (cytosol)
   Genes: peg.624
2. (S,S)-Butane-2,3-diol:NAD+ oxidoreductase (rxn02632), EC 1.1.1.76
   NAD + (S,S)-2,3-Butanediol <-> NADH + H+ + (S)-Acetoin  (cytosol)
   Genes: peg.624

Methicillin resistance in Staphylococci
1. UDP-N-acetylmuramoyl-L-alanyl-D-glutamate:meso-2,6- (rxn02011), EC 6.3.2.13
   ATP + meso-2,6-Diaminopimelate + UDP-N-acetylmuramoyl-L-alanyl-D-glutamate -> ADP + Phosphate + H+ + UDP-N-acetylmuramoyl-L-alanyl-D-gamma-glutamyl-meso-2-6-diaminopimelate  (cytosol)
   Genes: peg.1520

Xylose utilization
1. D-Xylose ketol-isomerase (rxn01044), EC 5.3.1.5
   Xylose <-> D-Lyxulose  (cytosol)
   Genes: peg.1764

Mannitol Utilization
1. D-Mannitol-1-phosphate:NAD+ 5-oxidoreductase (rxn00546), EC 1.1.1.17
   NAD + D-mannitol-1-phosphate <-> NADH + H+ + D-fructose-6-phosphate  (cytosol)
   Genes: peg.400

Lysine degradation
1. L-Lysine 2,3-aminomutase (rxn00321), EC 5.4.3.2
   L-Lysine <-> L-beta-Lysine  (cytosol)
   Genes: peg.1973
2. L-Lysine carboxy-lyase (rxn00322), EC 4.1.1.18
   L-Lysine + H+ -> CO2 + Cadaverine  (cytosol)
   Genes: peg.1465

D-Tagatose and Galactitol Utilization
1. ATP:D-tagatose-6-phosphate 1-phosphotransferase (rxn02314), EC 2.7.1.11
   ATP + D-Tagatose 6-phosphate <-> ADP + D-Tagatose 1,6-biphosphate  (cytosol)
   Genes: (peg.1441) or (peg.2922)

Fructose utilization
1. ATP:D-fructose-1-phosphate 6-phosphotransferase (rxn01492), EC 2.7.1.56
   ATP + D-fructose-1-phosphate <-> ADP + D-fructose-1,6-bisphosphate  (cytosol)
   Genes: peg.1441

Serine Biosynthesis
1. 3-Phospho-D-glycerate:NAD+ 2-oxidoreductase (rxn01101), EC 1.1.1.95
   NAD + 3-Phosphoglycerate <-> NADH + H+ + 3-Phosphonooxypyruvate  (cytosol)
   Genes: peg.2311
2. 3-Phosphoserine:2-oxoglutarate aminotransferase (rxn02914), EC 2.6.1.52
   2-Oxoglutarate + phosphoserine <-> L-Glutamate + 3-Phosphonooxypyruvate  (cytosol)
   Genes: peg.1002

L-Arabinose utilization
1. L-Arabinose ketol-isomerase (rxn01292), EC 5.3.1.4
   L-Arabinose <-> L-Ribulose  (cytosol)
   Genes: peg.2883
2. ATP:L-ribulose 5-phosphotransferase (rxn01763), EC 2.7.1.16
   ATP + L-Ribulose <-> ADP + L-ribulose-5-phosphate  (cytosol)
   Genes: peg.2882

Protein Acetylation and Deacetylation in Bacteria
1. Acetate:CoA ligase (AMP-forming) (rxn00175), EC 6.2.1.1
   ATP + CoA + Acetate + H+ <-> PPi + AMP + Acetyl-CoA  (cytosol)
   Genes: peg.2971

Teichoic and lipoteichoic acids biosynthesis
1. CTP:sn-glycerol-3-phosphate cytidylyltransferase (rxn00621), EC 2.7.7.39
   CTP + Glycerol-3-phosphate <-> PPi + CDPglycerol  (cytosol)
   Genes: peg.3581
2. Undecaprenyl-diphosphate phosphohydrolase (rxn03901), EC 3.6.1.27
   H2O + Bactoprenyl diphosphate -> Phosphate + H+ + Undecaprenylphosphate  (cytosol)
   Genes: peg.3118

Pterin biosynthesis
1. NADH:6,7-dihydropteridine oxidoreductase (rxn01313), EC 1.5.1.34
   NADH + H+ + Dihydrobiopterin <-> NAD + Tetrahydrobiopterin  (cytosol)
   Genes: (peg.1959) or (peg.548) or (peg.566) or (peg.783)
2. NADPH:6,7-dihydropteridine oxidoreductase (rxn01314), EC 1.5.1.34
   NADPH + H+ + Dihydrobiopterin <-> NADP + Tetrahydrobiopterin  (cytosol)
   Genes: (peg.1959) or (peg.548) or (peg.566) or (peg.783)

Di-Inositol-Phosphate biosynthesis
1. myo-Inositol 1-phosphate phosphahydrolase (rxn00881), EC 3.1.3.25
   H2O + Inositol 1-phosphate -> Phosphate + H+ + L-Inositol  (cytosol)
   Genes: peg.1469

Glycine cleavage system
1. glycine:lipoylprotein oxidoreductase (decarboxylating and (rxn06377), EC 1.4.4.2
   Glycine + H+ + Lipoylprotein -> CO2 + S-Aminomethyldihydrolipoylprotein  (cytosol)
   Genes: peg.2459 and peg.2460
2. S-aminomethyldihydrolipoylprotein:(6S)-tetrahydrofolate (rxn06600), EC 2.1.2.10
   Tetrahydrofolate + S-Aminomethyldihydrolipoylprotein -> NH3 + 5-10-Methylenetetrahydrofolate + Dihydrolipolprotein  (cytosol)
   Genes: peg.2461 and peg.3285

Protection from Reactive Oxygen Species
1. Superoxide:superoxide oxidoreductase (rxn00206), EC 1.15.1.1
   2 O2- -> O2 + H2O2  (cytosol)
   Genes: (peg.1938) or (peg.1945) or (peg.2506)
2. hydrogen-peroxide:hydrogen-peroxide oxidoreductase (rxn00006), EC 1.11.1.6
   2 H2O2 -> 2 H2O + O2  (cytosol)
   Genes: (peg.3868) or (peg.3910) or (peg.881)

Hexitol degradation
1. ATP:D-fructose-6-phosphate 1-phosphotransferase (rxn00545), EC 2.7.1.11
   ATP + D-fructose-6-phosphate <-> ADP + D-fructose-1,6-bisphosphate  (cytosol)
   Genes: peg.2922

Calvin-Benson cycle
1. Sedoheptulose 1,7-bisphosphate D-glyceraldehyde-3-phosphate-lyase (rxn01334), EC 4.1.2.13
   Sedoheptulose 1,7-bisphosphate <-> Glycerone-phosphate + D-Erythrose4-phosphate  (cytosol)
   Genes: peg.3719

Lipid A-Ara4N pathway ( Polymyxin resistance )
1. UDPglucose:NAD+ oxidoreductase (rxn00211), EC 1.1.1.22
   H2O + 2 NAD + UDP-glucose <-> 2 NADH + 3 H+ + UDPglucuronate  (cytosol)
   Genes: (peg.3089) or (peg.3564) or (peg.3630)

Murein hydrolase regulation and cell death
1. 2-Acetolactate carboxy-lyase (rxn02113), EC 4.1.1.5
   H+ + ALCTT -> CO2 + ACTN  (cytosol)
   Genes: peg.3607

Glu-tRNA(Gln) transamidation
1. L-Glutamate:tRNA(Glu) ligase (AMP-forming) (rxn06937), EC 6.1.1.17
   ATP + L-Glutamate + H+ + tRNA-Glu -> PPi + AMP + L-Glutamyl-tRNA-Glu  (cytosol)
   Genes: peg.92

Choline and Betaine Uptake and Betaine Biosynthesis
1. p-Cumic alcohol:NADP+ oxidoreductase (rxn01868), EC 1.2.1.8
   H2O + NADP + Betaine aldehyde <-> NADPH + 2 H+ + BET  (cytosol)
   Genes: peg.3109
2. p-cumic alcohol:NAD+ oxidoreductase (rxn01867), EC 1.2.1.8
   H2O + NAD + Betaine aldehyde <-> NADH + 2 H+ + BET  (cytosol)
   Genes: peg.3109

Chorismate Synthesis
1. Chorismate pyruvatemutase (rxn01256), EC 5.4.99.5
   Chorismate -> Prephenate  (cytosol)
   Genes: (peg.2273) or (peg.2978)
2. Prephenate:NAD+ oxidoreductase(decarboxylating) (rxn01268), EC 1.3.1.12
   NAD + Prephenate -> NADH + CO2 + p-hydroxyphenylpyruvate  (cytosol)
   Genes: peg.2265

tRNA modification Archaea Henri
1. GTP 7,8-8,9-dihydrolase (rxn00299), EC 3.5.4.16
   H2O + GTP -> Formate + H+ + 7,8-Dihydroneopterin 3'-triphosphate  (cytosol)
   Genes: (peg.2282) or (peg.335)

Methylglyoxal Metabolism
1. Glycerone-phosphate phospho-lyase (rxn00748), EC 4.2.3.3
   Glycerone-phosphate -> Phosphate + H+ + 2-Oxopropanal  (cytosol)
   Genes: peg.2252

Siderophore enterobactin biosynthesis and ferric enterbactin transport
1. Isochorismate pyruvate-hydrolase (rxn02177), EC 3.3.2.1
   H2O + Isochorismate -> Pyruvate + 2,3-Dihydro-2,3-dihydroxybenzoate_C7H7O4  (cytosol)
   Genes: (peg.3203) or (peg.507)
2. 2,3-dihydro-2,3-dihydroxybenzoate:NAD+ oxidoreductase (rxn01094), EC 1.3.1.28
   NAD + 2,3-Dihydro-2,3-dihydroxybenzoate_C7H7O4 <-> NADH + H+ + 2,3-Dihydroxybenzoate  (cytosol)
   Genes: peg.3206

Alanine biosynthesis
1. L-Alanine racemase (rxn00283), EC 5.1.1.1
   L-Alanine <-> D-Alanine  (cytosol)
   Genes: peg.464
2. L-Valine:2-oxoglutarate aminotransferase (rxn00903), EC 2.6.1.6
   2-Oxoglutarate + L-Valine <-> L-Glutamate + 3-Methyl-2-oxobutanoate  (cytosol)
   Genes: (peg.240) or (peg.3860)

Threonine degradation
1. Succinyl-CoA:glycine C-succinyl-transferase(decarboxylating) (rxn00274), EC 2.3.1.29
   Acetyl-CoA + Glycine <-> CoA + L-2-Amino-acetoacetate  (cytosol)
   Genes: peg.1703
2. L-Threonine:NAD+ oxidoreductase (rxn01068), EC 1.1.1.103
   NAD + L-Threonine <-> NADH + H+ + L-2-Amino-acetoacetate  (cytosol)
   Genes: peg.1702

D-ribose utilization
1. ATP:D-ribose 5-phosphotransferase (rxn00772), EC 2.7.1.15
   ATP + D-Ribose <-> ADP + ribose-5-phosphate  (cytosol)
   Genes: peg.3599
2. D-Ribose-5-phosphate ketol-isomerase (rxn00777), EC 5.3.1.6
   ribose-5-phosphate <-> D-Ribulose5-phosphate  (cytosol)
   Genes: peg.3699

Nudix proteins (nucleoside triphosphate hydrolases)
1. dUTP nucleotidohydrolase (rxn01519), EC 3.6.1.19
   H2O + dUTP -> PPi + dUMP  (cytosol)
   Genes: (peg.1770) or (peg.2006)

One-carbon metabolism by tetrahydropterines
1. 10-Formyltetrahydrofolate amidohydrolase (rxn00691), EC 3.5.1.10
   H2O + 10-Formyltetrahydrofolate -> Formate + H+ + Tetrahydrofolate  (cytosol)
   Genes: peg.1313
2. 5-Formyltetrahydrofolate cyclo-ligase (ADP-forming) (rxn01653), EC 6.3.3.2
   ATP + 5-Formyltetrahydrofolate -> ADP + Phosphate + 5-10-Methenyltetrahydrofolate  (cytosol)
   Genes: peg.2493

Mannose Metabolism
1. D-Mannose-6-phosphate ketol-isomerase (rxn00559), EC 5.3.1.8
   D-mannose-6-phosphate <-> D-fructose-6-phosphate  (cytosol)
   Genes: (peg.1203) or (peg.3586) or (peg.587)
2. D-Mannose 6-phosphate 1,6-phosphomutase (rxn01329), EC 5.4.2.8
   D-mannose-6-phosphate <-> D-Mannose1-phosphate  (cytosol)
   Genes: peg.931

Threonine anaerobic catabolism gene cluster
1. ATP:acetate phosphotransferase (rxn00985), EC 2.7.2.1
   ATP + H+ + Propionate <-> ADP + Propionyl phosphate  (cytosol)
   Genes: peg.2950

N-linked Glycosylation in Bacteria
1. UDPglucose 4-epimerase (rxn00214), EC 5.1.3.2
   UDP-glucose <-> UDP-galactose  (cytosol)
   Genes: peg.3891

Fructooligosaccharides(FOS) and Raffinose Utilization
1. alpha-D-Glucoside glucohydrolase (rxn00817), EC 3.2.1.20
   H2O + Melibiose <-> D-Glucose + Galactose  (cytosol)
   Genes: peg.3033

Phenylalanine synthesis
1. Prephenate hydro-lyase (decarboxylating) (rxn01000), EC 4.2.1.51
   H+ + Prephenate -> H2O + CO2 + Phenylpyruvate  (cytosol)
   Genes: peg.2793

D-gluconate and ketogluconates metabolism
1. ATP:D-Gluconate 6-phosphotransferase (rxn01275), EC 2.7.1.12
   ATP + GLCN <-> ADP + 6-Phospho-D-gluconate  (cytosol)
   Genes: peg.4012

Fermentations: Lactate
1. (S)-Lactate:NAD+ oxidoreductase (rxn00499), EC 1.1.1.27
   NAD + L-Lactate <-> NADH + Pyruvate + H+  (cytosol)
   Genes: peg.306

Serine-glyoxylate cycle
1. L-Serine:pyruvate aminotransferase (rxn00422), EC 2.6.1.51
   Pyruvate + L-Serine <-> L-Alanine + Hydroxypyruvate  (cytosol)
   Genes: peg.3258
2. 5,10-Methenyltetrahydrofolate 5-hydrolase(decyclizing) (rxn01211), EC 3.5.4.9
   H2O + 5-10-Methenyltetrahydrofolate <-> H+ + 10-Formyltetrahydrofolate  (cytosol)
   Genes: peg.2435

Ubiquinone Biosynthesis
1. rxn03397, EC 2.1.1.-
   S-Adenosyl-L-methionine + 2-Octaprenyl-6-methoxy-1,4-benzoquinone -> S-Adenosyl-homocysteine + H+ + 2-Octaprenyl-3-methyl-6-methoxy-1,4-benzoquinone  (cytosol)
   Genes: (peg.2279) or (peg.317)

L-ascorbate utilization (and related gene clusters)
1. L-ribulose-5-phosphate 4-epimerase (rxn04082), EC 5.1.3.4
   L-ribulose-5-phosphate <-> D-Xylulose5-phosphate  (cytosol)
   Genes: peg.2881

Trehalose Uptake and Utilization
1. alpha,alpha-Trehalose-6-phosphate phosphoglucohydrolase (rxn00606), EC 3.2.1.93
   H2O + Trehalose 6-phosphate <-> D-Glucose + D-glucose-6-phosphate  (cytosol)
   Genes: peg.781

Propanediol utilization
1. acetyl-CoA:phosphate acetyltransferase (rxn00670), EC 2.3.1.8
   Phosphate + H+ + Propionyl-CoA <-> CoA + Propionyl phosphate  (cytosol)
   Genes: peg.3772

tRNA processing
1. Uracil hydro-lyase (adding D-ribose 5-phosphate) (rxn00776), EC 4.2.1.70
   Uracil + ribose-5-phosphate <-> H2O + Pseudouridine 5'-phosphate  (cytosol)
   Genes: (peg.148 and peg.1669) or (peg.1548 and peg.2320 and peg.3006 and peg.3007)

Glyoxylate bypass
1. 4-Hydroxy-2-oxoglutarate glyoxylate-lyase (rxn00328), EC 4.1.3.16
   4-Hydroxy-2-oxoglutarate <-> Pyruvate + Glyoxalate  (cytosol)
   Genes: peg.2215

Terminal cytochrome C oxidases
1. Ferrocytochrome-c:oxygen oxidoreductase (rxn00058), EC 1.9.3.1
   O2 + 4 H+ + 4 Cytochrome c2+ <-> 2 H2O + 4 Cytochrome c3+  (cytosol)
   Genes: peg.1491 and peg.1492 and peg.1493 and peg.1494

Transport of Nickel and Cobalt
1. Urea amidohydrolase (rxn00101), EC 3.5.1.5
   H2O + 2 H+ + Urea -> CO2 + 2 NH3  (cytosol)
   Genes: peg.3671 and peg.3672 and peg.3673